Pathway: Biotin metabolism - Bacillus thuringiensis YBT-1518
KEGG pathway bthu00780
Organism: Bacillus thuringiensis YBT-1518 (Prokaryotes > Bacteria > Bacilli > Bacillus)
The steps and any description are KEGG's general ones. This genome's genes are matched to them by orthology.
Class: Metabolism > Metabolism of cofactors and vitamins

[Pimeloyl-ACP biosynthesis, BioC-BioH pathway, malonyl-ACP => pimeloyl-ACP (module M00572, complete in this genome)]
(1) Malonyl-[acyl-carrier protein] => Malonyl-[acp] methyl ester. S-Adenosyl-L-methionine + Malonyl-[acyl-carrier protein] <=> S-Adenosyl-L-homocysteine + Malonyl-[acp] methyl ester (R09543, EC 2.1.1.197). Catalysed by malonyl-CoA O-methyltransferase: YBT1518_22770.
(2) Malonyl-[acp] methyl ester => 3-Ketoglutaryl-[acp] methyl ester. Malonyl-[acp] methyl ester + Malonyl-[acyl-carrier protein] <=> 3-Ketoglutaryl-[acp] methyl ester + CO2 + Acyl-carrier protein (R10115, EC 2.3.1.179). Catalysed by 3-oxoacyl-[acyl-carrier-protein] synthase II: YBT1518_06930.
(3) 3-Ketoglutaryl-[acp] methyl ester => 3-Hydroxyglutaryl-[acp] methyl ester. 3-Ketoglutaryl-[acp] methyl ester + NADPH + H+ <=> 3-Hydroxyglutaryl-[acp] methyl ester + NADP+ (R10116, EC 1.1.1.100). Catalysed by 3-oxoacyl-[acyl-carrier protein] reductase: fabG (YBT1518_21105), YBT1518_00810, YBT1518_18335, fabG (YBT1518_20780), fabG (YBT1518_19500), YBT1518_18035, fabG (YBT1518_25555), YBT1518_17355.
(4) 3-Hydroxyglutaryl-[acp] methyl ester => Enoylglutaryl-[acp] methyl ester. 3-Hydroxyglutaryl-[acp] methyl ester <=> Enoylglutaryl-[acp] methyl ester + H2O (R10117, EC 4.2.1.59). Catalysed by 3-hydroxyacyl-[acyl-carrier-protein] dehydratase: YBT1518_15985, fabZ (YBT1518_29720).
(5) Enoylglutaryl-[acp] methyl ester => Glutaryl-[acp] methyl ester. Enoylglutaryl-[acp] methyl ester + NADPH + H+ <=> Glutaryl-[acp] methyl ester + NADP+ (R10118, EC 1.3.1.10). Catalysed by enoyl-[acyl-carrier protein] reductase I: YBT1518_07140.
(6) Glutaryl-[acp] methyl ester => 3-Ketopimeloyl-[acp] methyl ester. Glutaryl-[acp] methyl ester + Malonyl-[acyl-carrier protein] <=> 3-Ketopimeloyl-[acp] methyl ester + CO2 + Acyl-carrier protein (R10119, EC 2.3.1.179). Catalysed by 3-oxoacyl-[acyl-carrier-protein] synthase II: YBT1518_06930.
(7) 3-Ketopimeloyl-[acp] methyl ester => 3-Hydroxypimeloyl-[acp] methyl ester. 3-Ketopimeloyl-[acp] methyl ester + NADPH + H+ <=> 3-Hydroxypimeloyl-[acp] methyl ester + NADP+ (R10120, EC 1.1.1.100). Catalysed by 3-oxoacyl-[acyl-carrier protein] reductase: fabG, YBT1518_00810, YBT1518_18335, YBT1518_18035, YBT1518_17355.
(8) 3-Hydroxypimeloyl-[acp] methyl ester => Enoylpimeloyl-[acp] methyl ester. 3-Hydroxypimeloyl-[acp] methyl ester <=> Enoylpimeloyl-[acp] methyl ester + H2O (R10121, EC 4.2.1.59). Catalysed by 3-hydroxyacyl-[acyl-carrier-protein] dehydratase: YBT1518_15985, fabZ.
(9) Enoylpimeloyl-[acp] methyl ester => Pimeloyl-[acyl-carrier protein] methyl ester. Enoylpimeloyl-[acp] methyl ester + NADPH + H+ <=> Pimeloyl-[acyl-carrier protein] methyl ester + NADP+ (R10122, EC 1.3.1.10). Catalysed by enoyl-[acyl-carrier protein] reductase I: YBT1518_07140.
(10) Pimeloyl-[acyl-carrier protein] methyl ester => Pimeloyl-[acyl-carrier protein]. Pimeloyl-[acyl-carrier protein] methyl ester + H2O <=> Pimeloyl-[acyl-carrier protein] + Methanol (R09725, EC 3.1.1.85). Catalysed by pimeloyl-[acyl-carrier protein] methyl ester esterase: YBT1518_22775.

[Biotin biosynthesis, pimeloyl-ACP/CoA => biotin (module M00123, complete in this genome)]
(1) Pimeloyl-[acyl-carrier protein] => 8-Amino-7-oxononanoate. Pimeloyl-[acyl-carrier protein] + L-Alanine <=> 8-Amino-7-oxononanoate + Acyl-carrier protein + CO2 (R10124, EC 2.3.1.47). Catalysed by 8-amino-7-oxononanoate synthase: YBT1518_22780.
(2) New starting compound: Pimeloyl-CoA => 8-Amino-7-oxononanoate. Pimeloyl-CoA + L-Alanine <=> 8-Amino-7-oxononanoate + CoA + CO2 (R03210, EC 2.3.1.47). Catalysed by 8-amino-7-oxononanoate synthase: YBT1518_22780.
(3) 8-Amino-7-oxononanoate => 7,8-Diaminononanoate. S-Adenosyl-L-methionine + 8-Amino-7-oxononanoate <=> S-Adenosyl-4-methylthio-2-oxobutanoate + 7,8-Diaminononanoate (R03231, EC 2.6.1.62). Catalysed by adenosylmethionine---8-amino-7-oxononanoate aminotransferase: YBT1518_22790.
(4) 7,8-Diaminononanoate => Dethiobiotin. ATP + 7,8-Diaminononanoate + CO2 <=> ADP + Orthophosphate + Dethiobiotin (R03182, EC 6.3.3.3). Catalysed by dethiobiotin synthetase: bioD (YBT1518_22785).
(5) Dethiobiotin => Biotin. Dethiobiotin + Sulfur donor + 2 S-Adenosyl-L-methionine + 2 e- + 2 H+ <=> Biotin + 2 L-Methionine + 2 5'-Deoxyadenosine (R01078, EC 2.8.1.6). Catalysed by biotin synthase: YBT1518_22765.

[Further reactions]
* 8-Amino-7-(carboxyamino)nonanoate => Dethiobiotin. 8-Amino-7-(carboxyamino)nonanoate + ATP <=> Dethiobiotin + ADP + Orthophosphate (R12934, EC 6.3.3.3). Catalysed by dethiobiotin synthetase: bioD.
* Biotin => Biotinyl-5'-AMP. ATP + Biotin <=> Diphosphate + Biotinyl-5'-AMP (R01074, EC 6.3.4.15). Catalysed by BirA family transcriptional regulator, biotin operon repressor / biotin---[acetyl-CoA-carboxylase] ligase: YBT1518_08715.
* Biotinyl-5'-AMP => Holo-[carboxylase]. Biotinyl-5'-AMP + Apo-[carboxylase] <=> AMP + Holo-[carboxylase] (R05145, EC 6.3.4.15). Catalysed by BirA family transcriptional regulator, biotin operon repressor / biotin---[acetyl-CoA-carboxylase] ligase: YBT1518_08715.

[Modules complete in this genome]
* Biotin biosynthesis, pimeloyl-ACP/CoA => biotin (M00123)
* Pimeloyl-ACP biosynthesis, BioC-BioH pathway, malonyl-ACP => pimeloyl-ACP (M00572)
